One subsystem of Pseudomonas fluorescens PfO-1 (ModelSEED/ProjectNotebooks), a genome-scale metabolic model of Pseudomonas fluorescens: 7 reactions and 7 genes.
The model file names no subsystems; reactions are grouped by the subsystem or pathway that their identifiers have in BiGG, VMH, KEGG or MetaCyc, so a group may be only a fragment of its pathway.

1. L-Arabinono-1,4-lactone lactonohydrolase, EC 3.1.1.15
   L-Arabinono-1,4-lactone + H2O <=> H+ + L-Arabinonate  (cytosol)
   Genes: peg_2583

2. L-Arabinonate hydro-lyase, EC 4.2.1.25
   L-Arabinonate => 2-Dehydro-3-deoxy-L-pentonate + H2O  (cytosol)
   Genes: peg_4111

3. D-galactarate hydro-lyase, EC 4.2.1.42
   D-Mucic acid => H2O + 5-Dehydro-4-deoxy-D-glucarate  (cytosol)
   Genes: peg_887

4. 5-Dehydro-4-deoxy-D-glucarate hydro-lyase (decarboxylating), EC 4.2.1.41
   H+ + 5-Dehydro-4-deoxy-D-glucarate => H2O + CO2 + 2,5-Dioxopentanoate  (cytosol)
   Genes: peg_884

5. D-Glucuronolactone:NAD+ oxidoreductase, EC 1.2.1.3
   NAD + 2 H2O + Glucurone <=> NADH + 3 H+ + D-Glucarate  (cytosol)
   Genes: peg_4108

6. D-glucarate hydro-lyase, EC 4.2.1.40
   D-Glucarate => 2-Dehydro-3-deoxy-D-glucarate + H2O  (cytosol)
   Genes: peg_2771 or peg_3138

7. D-Glucarate hydro-lyase, EC 4.2.1.40
   D-Glucarate => H2O + 5-Dehydro-4-deoxy-D-glucarate  (cytosol)
   Genes: peg_2771 or peg_3138

Genes: peg_4111, peg_884, peg_2583, peg_887, peg_4108, peg_2771, peg_3138

Subsystem: Ascorbate and aldarate metabolism